Exchange and demand reactions in Veillonella parvula HSIVP1
Subsystem of 1316254.3 (emmamglass/PATHGENN), a genome-scale metabolic model of Veillonella parvula HSIVP1. It holds 46 reactions.

Boundary reactions, extracellular, both ways: L-Cysteine; Riboflavin; L-Lysine; Mg; L-Isoleucine; L-Tyrosine; L-Valine; Cl-; Co2+; HYXN; L-Leucine; Folate; Na+; BIOT; L-Histidine; L-Arginine; Mn2+; K+; H2O; Ca2+; L-Methionine; Fe2+; L-Tryptophan; Thyminose; Nicotinamide; Pyridoxol; PAN; Cytosine; Phosphate; L-Alanine; L-Asparagine; L-Aspartate; L-Glutamine; L-Glutamate; Glycine; L-Phenylalanine; L-Proline; L-Serine; L-Threonine; D-Glucose.
Boundary reactions, cytosol, both ways: Oxaloacetate; Sulfite; Sulfate; N2; CoproporphyrinogenIII.
Boundary reactions, cytosol, leaves the system: Biomass.